# Flagellar assembly - Helicobacter pylori F32
KEGG pathway heq02040
Organism: Helicobacter pylori F32 (Prokaryotes > Bacteria > Campylobacterota > Helicobacter)
Genes are placed on KEGG's reference pathway by orthology. The organism may not use every step.
Class: Cellular Processes > Cell motility

## Genes
- fliE (HPF32_1464): flagellar hook-basal body protein FliE [K02408]
- fliF (HPF32_0958): flagellar MS-ring protein [K02409]
- fliG (HPF32_0957): flagellar motor switch protein G [K02410]
- fliH (HPF32_0956): flagellar assembly protein H [K02411]
- fliI (HPF32_1307): flagellum-specific ATP synthase [K02412; EC 7.4.2.8]
- HPF32_0448: hypothetical protein [K02414]
- fliL (HPF32_0776): flagellar basal body-associated protein FliL [K02415]
- fliM (HPF32_0892): flagellar motor switch protein FliM [K02416]
- fliY (HPF32_0891): flagellar motor switch protein FliY [K02417]
- fliN (HPF32_0559): flagellar motor switch protein [K02417]
- fliP (HPF32_0638): flagellar biosynthesis protein FliP [K02419]
- fliQ (HPF32_1306): flagellar biosynthesis protein FliQ [K02420]
- fliR (HPF32_0181): flagellar biosynthesis protein FliR [K02421]
- flhA (HPF32_0902): flagellar biosynthesis protein FlhA [K02400]
- flhB (HPF32_0739): flagellar biosynthesis protein FlhB [K02401]
- flgA (HPF32_1364): flagellar basal body P-ring biosynthesis protein FlgA [K02386]
- flgB (HPF32_1466): flagellar basal body rod protein FlgB [K02387]
- flgC (HPF32_1465): flagellar basal body rod protein FlgC [K02388]
- flgD (HPF32_0447): flagellar basal body rod modification protein [K02389]
- flgE (HPF32_0836): flagellar hook protein FlgE [K02390]
- flgE (HPF32_0446): flagellar hook protein FlgE [K02390]
- flgG-1 (HPF32_0951): flagellar basal-body rod protein [K02391]
- flgG (HPF32_1490): flagellar basal body rod protein FlgG [K02392]
- flgH (HPF32_0980): flagellar basal body L-ring protein [K02393]
- flgI (HPF32_0256): flagellar basal body P-ring protein [K02394]
- HPF32_0255: hypothetical protein [K02395]
- flgK (HPF32_1055): flagellar hook-associated protein FlgK [K02396]
- flgL (HPF32_0305): flagellar hook-associated protein FlgL [K02397]
- HPF32_0804: hypothetical protein [K09860]
- flaB (HPF32_0126): flagellin B [K02406]
- flaA (HPF32_0576): flagellin A [K02406]
- fliD (HPF32_0720): flagellar capping protein [K02407]
- fliS (HPF32_0721): flagellar protein FliS [K02422]
- motA (HPF32_0782): flagellar motor protein MotA [K02556]
- motB (HPF32_0783): flagellar motor protein MotB [K02557]
- HPF32_0419: ABC-type polar amino acid transport, periplasmic component [K02424]
- rpoD (HPF32_0099): RNA polymerase sigma factor RpoD [K03086]
- rpoN (HPF32_0681): RNA polymerase factor sigma-54 [K03092]
- fliA (HPF32_0893): flagellar biosynthesis sigma factor [K02405]
